Aminosugar metabolism in Haemophilus influenzae PittII
Subsystem of AGORA2 Haemophilus influenzae PittII, a genome-scale metabolic model of Haemophilus influenzae PittII, version 2.01. It holds 11 reactions and 11 genes.
Reactions are grouped by the subsystem they have in other AGORA2 strains.

1. N-Acetylneuraminate lyase, EC 4.1.3.3
   N-acetylneuraminate => N-acetyl-D-mannosamine + Pyruvate  (cytoplasm)
   Genes: CGSHIII_RS01475

2. N-Acetyl-D-Mannosamine Kinase, EC 2.7.1.60
   N-acetyl-D-mannosamine + ATP => N-acetyl-D-mannosamine 6-phosphate(2-) + ADP + H+  (cytoplasm)
   Genes: CGSHIII_RS01485

3. N-acetylmannosamine 6-phosphate epimerase, EC 5.1.3.9
   N-acetyl-D-mannosamine 6-phosphate(2-) <=> N-acetyl-D-glucosamine 6-phosphate(2-)  (cytoplasm)
   Genes: CGSHIII_RS01490

4. N-Acetylglucosamine-6-Phosphate Deacetylase, EC 3.5.1.25
   N-acetyl-D-glucosamine 6-phosphate(2-) + H2O => Acetate + D-Glucosamine 6-phosphate  (cytoplasm)
   Genes: CGSHIII_RS01465

5. Glucosamine-6-Phosphate Deaminase, EC 3.5.99.6
   D-Glucosamine 6-phosphate + H2O => D-Fructose 6-phosphate + Ammonium  (cytoplasm)
   Genes: CGSHIII_RS01470

6. Glutamine-Fructose-6-Phosphate Transaminase, EC 2.6.1.16
   D-Fructose 6-phosphate + L-glutamine => D-Glucosamine 6-phosphate + L-glutamate  (cytoplasm)
   Genes: 374933.4.587.peg

7. CMP Sialic Acid Synthase, EC 2.7.7.43
   N-acetylneuraminate + CTP => CMP-N-acetyl-beta-neuraminate(2-) + Diphosphate  (cytoplasm)
   Genes: CGSHIII_RS05835

8. UDP-N-Acetylglucosamine Diphosphorylase, EC 2.7.7.23
   N-Acetyl-D-glucosamine 1-phosphate + H+ + UTP => Diphosphate + UDP-N-acetyl-alpha-D-glucosamine(2-)  (cytoplasm)
   Genes: 374933.4.1309_5_4.peg

9. UDP-N-Acetylglucosamine 4-Epimerase, EC 5.1.3.7
   UDP-N-acetyl-alpha-D-glucosamine(2-) <=> UDP-N-acetyl-D-galactosamine(2-)  (cytoplasm)
   Genes: CGSHIII_RS06345

10. UDP-N-acetylglucosamine acyltransferase, EC 2.3.1.129
   (R)-3-Hydroxytetradecanoyl-[acyl-carrier protein] + UDP-N-acetyl-alpha-D-glucosamine(2-) <=> acyl carrier protein + UDP-3-O-(3-hydroxytetradecanoyl)-N-acetylglucosamine  (cytoplasm)
   Genes: CGSHIII_RS09085

11. UDP-N-acetylglucosamine 1-carboxyvinyltransferase (EC 2.5.1.7)
   Phosphoenolpyruvate + UDP-N-acetyl-alpha-D-glucosamine(2-) <=> phosphate + UDP-N-acetyl-3-O-(1-carboxyvinyl)-D-glucosamine  (cytoplasm)
   Genes: CGSHIII_RS09190

Genes: CGSHIII_RS01475, CGSHIII_RS01465, CGSHIII_RS01490, CGSHIII_RS01485, CGSHIII_RS05835, CGSHIII_RS01470, 374933.4.587.peg, CGSHIII_RS06345, CGSHIII_RS09085, CGSHIII_RS09190, 374933.4.1309_5_4.peg